Path2Models BMID000000142758: Reactions with no subsystem
Organism: Streptococcus salivarius (strain 57.I)
15 reactions and 22 genes.

reaction | equation | compartment | EC | gene rule | PMID
O3-acetyl-L-serine:thiosulfate 2-amino-2-carboxyethyltransferase (reducing, L-cysteine-forming) | H(+) + thioredoxin + trioxidosulfanidosulfate(1-) + O-acetyl-L-serine zwitterion <=> thioredoxin disulfide + acetate + L-cysteine zwitterion + HSO(3)(-) | intracellular | 2.5.1.47, 2.5.1.49, 4.2.99.8 | Ssal_01825 or Ssal_01089 | -
citrate oxaloacetate-lyase (forming acetate from the pro-S carboxymethyl group of citrate) | citrate <=> acetate + oxaloacetate | intracellular | 4.1.3.6 | Ssal_01365 | -
R02508 | H(+) + succinate(2-) + cystathionine <=> L-cysteine zwitterion + O-succinyl-L-homoserinate(1-) | intracellular | 2.5.1.48 | Ssal_01840 | -
Cystathionine L-homocysteine-lyase (deaminating) | H2O + cystathionine <=> homocysteine zwitterion + NH4(+) + pyruvate | intracellular | 4.4.1.8 | Ssal_01839 | -
2-Acetolactate pyruvate-lyase (carboxylating) | pyruvate + 2-Hydroxyethyl-ThPP <=> H(+) + 2-acetyllactate + Thiamine diphosphate | intracellular | 2.2.1.6 | Ssal_00132 or Ssal_00133 or Ssal_01037 | -
pyruvate:NAD+ 2-oxidoreductase (CoA-acetylating) | CoA + pyruvate + NAD(+) <=> NADH(2-) + CO(2) + acetyl-CoA(4-) | intracellular | 1.2.1.-, 1.2.1.51, 1.2.4.1, 1.8.1.4, 2.3.1.12 | Ssal_00375 or Ssal_01135 or Ssal_01136 or Ssal_01137 or Ssal_01138 | -
Acetyl-CoA:carbon-dioxide ligase (ADP-forming) | acetyl-CoA(4-) + Carboxybiotin-carboxyl-carrier protein <=> malonyl-CoA(5-) + Holo-[carboxylase] | intracellular | 6.4.1.2 | Ssal_01796 or Ssal_01797 or Ssal_01798 or Ssal_01801 | -
biotin-carboxyl-carrier-protein:carbon-dioxide ligase (ADP-forming) | ATP + bicarbonate + Holo-[carboxylase] <=> Carboxybiotin-carboxyl-carrier protein + ADP + phosphate | intracellular | 6.3.4.14 | Ssal_01798 or Ssal_01796 or Ssal_01797 or Ssal_01801 | -
2-Oxoglutarate dehydrogenase complex | CoA + 2-oxoglutarate + NAD(+) <=> NADH(2-) + CO(2) + succinyl-CoA(5-) | intracellular | 1.2.1.52, 1.2.4.2, 1.8.1.4, 2.3.1.61 | Ssal_01135 | -
2-oxoglutarate:[dihydrolipoyllysine-residue succinyltransferase]-lipoyllysine 2-oxidoreductase (decarboxylating, acceptor-succinylating) | 2 H(+) + 2-oxoglutarate + Enzyme N6-(lipoyl)lysine <=> CO(2) + [Dihydrolipoyllysine-residue succinyltransferase] S-succinyldihydrolipoyllysine | intracellular | 1.2.4.2 | Ssal_01135 | -
RXN-13158.c | NAD(+) + (2R,3S)-3-isopropylmalate(2-) <=> NADH(2-) + CO(2) + 4-methyl-2-oxopentanoate | intracellular | 1.1.1.85 | Ssal_01275 | -
L-Histidinol:NAD+ oxidoreductase | 3 H(+) + 2 NADH(2-) + L-histidine zwitterion <=> L-histidinol(1+) + H2O + 2 NAD(+) | intracellular | 1.1.1.23 | Ssal_01322 | -
citrate hydroxymutase | isocitrate(3-) <=> citrate | intracellular | 4.2.1.3 | Ssal_01366 | -
3-isopropylmalate dehydratase | (2S)-2-isopropylmalate(2-) <=> (2R,3S)-3-isopropylmalate(2-) | intracellular | 4.2.1.33 | Ssal_01273 or Ssal_01272 | -
BIOMASS_REACTION | glycine + L-tyrosine zwitterion + L-aspartate(1-) + L-lysinium(1+) + L-threonine zwitterion + L-isoleucine zwitterion + L-leucine zwitterion + L-valine zwitterion + L-argininium(1+) + L-asparagine zwitterion + glutamate(1-) + L-glutamine zwitterion + L-proline + L-histidine zwitterion + L-alanine zwitterion + L-serine + L-cysteine zwitterion + L-methionine zwitterion + L-phenylalanine + L-tryptophan zwitterion + AMP + GMP(3-) + CMP + UMP(2-) + dAMP + dGMP(2-) + dCMP(2-) + dTMP + glycogen + ATP => ADP + phosphate + biomass | biomass | - | - | -

Genes: Ssal_01798, Ssal_01796, Ssal_01797, Ssal_01801, Ssal_01825, Ssal_01089, Ssal_00132, Ssal_00133, Ssal_01037, Ssal_01840, Ssal_01839, Ssal_01366, Ssal_00375, Ssal_01135, Ssal_01136, Ssal_01137, Ssal_01138, Ssal_01365, Ssal_01275, Ssal_01273, Ssal_01272, Ssal_01322